Cardiolipin Biosynthesis CL(i-12:0/i-15:0/a-25:0/a-13:0)[rac] (PW536707)

Organism: Mus musculus
Category: Metabolic
Propagated by homology from PW412698

Reactions among these elements
1. Dihydroxyacetone phosphate + NADH => Glycerol 3-phosphate + NAD; enzyme: Glycerol-3-phosphate dehydrogenase [NAD(+)], cytoplasmic (Gpd1)
2. Isododecanoyl-CoA + Glycerol 3-phosphate => Coenzyme A + LysoPA(i-12:0/0:0); enzyme: Glycerol-3-phosphate acyltransferase
3. LysoPA(i-12:0/0:0) + Isopentadecanoyl-CoA => PA(i-12:0/i-15:0) + Coenzyme A; enzyme: 1-Acyl-sn-glycerol-3-phosphate acyltransferase epsilon
4. Cytidine triphosphate + PA(i-12:0/i-15:0) => Pyrophosphate + CDP-DG(i-12:0/i-15:0); enzyme: Phosphatidate cytidylyltransferase 2
5. CDP-DG(i-12:0/i-15:0) + Glycerol 3-phosphate => PGP(i-12:0/i-15:0) + Cytidine monophosphate; enzyme: CDP-diacylglycerol--glycerol-3-phosphate 3-phosphatidyltransferase, mitochondrial

Proteins
Glycerol-3-phosphate dehydrogenase [NAD(+)], cytoplasmic (Gpd1, P13707); Glycerol-3-phosphate dehydrogenase [NAD(+)], cytoplasmic (Gpd1, Q5DTS5); 1-Acyl-sn-glycerol-3-phosphate acyltransferase epsilon (Agpat5, Q9D1E8); 1-acyl-sn-glycerol-3-phosphate acyltransferase epsilon (Agpat5, Q8CGN6); Phosphatidate cytidylyltransferase 2 (Cds2, Q99L43); Phosphatidate cytidylyltransferase 2 (Cds2, Q6NSU1); CDP-diacylglycerol--glycerol-3-phosphate 3-phosphatidyltransferase, mitochondrial (Pgs1, Q8BHF7); CDP-diacylglycerol--glycerol-3-phosphate 3-phosphatidyltransferase, mitochondrial (Pgs1, Q8R4R7); Phosphatidylglycerophosphatase and protein-tyrosine phosphatase 1 (Ptpmt1, Q66GT5); Phosphatidylglycerophosphatase and protein-tyrosine phosphatase 1 (Ptpmt1, Q9D622); Glycerol-3-phosphate acyltransferase; Cardiolipin synthase

Genes in the diagram
Gpam, Crls1

Metabolites
CDP-DG(a-25:0/a-13:0); CDP-DG(i-12:0/i-15:0); Coenzyme A; Cytidine monophosphate; Cytidine triphosphate; Dihydroxyacetone phosphate; Glycerol 3-phosphate; Hydrogen Ion; Isododecanoyl-CoA; Isopentadecanoyl-CoA; LysoPA(i-12:0/0:0); NAD; NADH; PA(i-12:0/i-15:0); PG(16:0/16:0); PGP(i-12:0/i-15:0); Phosphate; Pyrophosphate; Water

Summary
Cardiolipin (CL) is an important component of the inner mitochondrial membrane where it constitutes about 20% of the total lipid composition. It is essential for the optimal function of numerous enzymes that are involved in mitochondrial energy metabolism (Wikipedia). Cardiolipin biosynthesis occurs mainly in the mitochondria, but there also exists an alternative synthesis route for CDP-diacylglycerol that takes place in the endoplasmic reticulum. This second route may supplement this pathway. All membrane-localized enzymes are coloured dark green in the image. First, dihydroxyacetone phosphate (or glycerone phosphate) from glycolysis is used by the cytosolic enzyme glycerol-3-phosphate dehydrogenase [NAD(+)] to synthesize sn-glycerol 3-phosphate. Second, the mitochondrial outer membrane enzyme glycerol-3-phosphate acyltransferase esterifies an acyl-group to the sn-1 position of sn-glycerol 3-phosphate to form 1-acyl-sn-glycerol 3-phosphate (lysophosphatidic acid or LPA). Third, the enzyme 1-acyl-sn-glycerol-3-phosphate acyltransferase converts LPA into phosphatidic acid (PA or 1,2-diacyl-sn-glycerol 3-phosphate) by esterifying an acyl-group to the sn-2 position of the glycerol backbone. PA is then transferred to the inner mitochondrial membrane to continue cardiolipin synthesis. Fourth, magnesium-dependent phosphatidate cytidylyltransferase catalyzes the conversion of PA into CDP-diacylglycerol. Fifth, CDP-diacylglycerol--glycerol-3-phosphate 3-phosphatidyltransferase synthesizes phosphatidylglycerophosphate (PGP). Sixth, phosphatidylglycerophosphatase and protein-tyrosine phosphatase dephosphorylates PGP to form phosphatidylglycerol (PG). Last, cardiolipin synthase catalyzes the synthesis of cardiolipin by transferring a phosphatidyl group from a second CDP-diacylglycerol to PG. It requires a divalent metal cation cofactor.